Pyruvate metabolism in Streptococcus agalactiae ILRI005
Subsystem of AGORA2 Streptococcus agalactiae ILRI005, a genome-scale metabolic model of Streptococcus agalactiae ILRI005, version 2.01. It holds 22 reactions and 38 genes.

- Acetate + ATP <=> Acetyl phosphate + ADP in the cytosol. acetate kinase (EC 2.7.2.1), encoded by MSA_RS01140 or WP_000047534.1. MetaNetX MNXR390.
- Acetyl-CoA + hydrogenphosphate <=> Acetyl phosphate + Coenzyme A in the cytosol. phosphotransacetylase (EC 2.3.1.8), encoded by MSA_RS05880 or WP_032455489.1. MetaNetX MNXR4502.
- (R)-Acetoin + Nicotinamide adenine dinucleotide => Diacetyl + proton + Nicotinamide adenine dinucleotide - reduced in the cytosol. acetoin dehydrogenase (EC 1.1.1.5), encoded by MSA_RS03060. MetaNetX MNXR15024.
- (R)-Acetoin <=> (S)-Acetoin in the cytosol. (R)-Acetoin racemase, encoded by MSA_RS09220 or WP_000106175.1.
- D-Glyceraldehyde + proton + Nicotinamide adenine dinucleotide - reduced <=> Glycerol + Nicotinamide adenine dinucleotide in the cytosol. alcohol dehydrogenase (glycerol) (EC 1.1.1.1), encoded by WP_016481135.1 or MSA_RS00435 or MSA_RS00430. MetaNetX MNXR68334.
- L-lactate => Acetaldehyde + Formate in the cytosol. S lactate acetaldehyde lyase formate forming, encoded by MSA_RS10270.
- Acetaldehyde + Coenzyme A + Nicotinamide adenine dinucleotide <=> Acetyl-CoA + proton + Nicotinamide adenine dinucleotide - reduced in the cytosol. acetaldehyde dehydrogenase (acetylating) (EC 1.2.1.10), encoded by MSA_RS00430. MetaNetX MNXR353.
- Acetyl-CoA + Carboxybiotin-carboxyl-carrier protein => Holocarboxylase (biotin covalent bound to Lys residue of apoC) + Malonyl-CoA in the cytosol. Acetyl-CoA:carbon-dioxide ligase (ADP-forming) (EC 6.4.1.2), encoded by MSA_RS02070 and MSA_RS02075. MetaNetX MNXR48676.
- 2 Ferricytochrome c + L-lactate => 2 Ferrocytochrome C + 2 proton + Pyruvate in the cytosol. L-Lactate dehydrogenase, irreversible, encoded by QOR44_RS04470 or MSA_RS00915 or WP_000197049.1 or MSA_RS05265.
- 2-Oxobutanoate + proton + Pyruvate => (S)-2-Aceto-2-hydroxybutanoate + Carbon dioxide in the cytosol. 2-aceto-2-hydroxybutanoate synthase (EC 2.2.1.6), encoded by WP_016480860.1. MetaNetX MNXR76182.
- D-lactate + Nicotinamide adenine dinucleotide <=> proton + Nicotinamide adenine dinucleotide - reduced + Pyruvate in the cytosol. D-Lactate Dehydrogenase (EC 1.1.1.28), encoded by MSA_RS04070 or MSA_RS04070. Rhea 16372; KEGG R00704; MetaNetX MNXR101037.
- Coenzyme A + Pyruvate => Acetyl-CoA + Formate in the cytosol. pyruvate formate lyase (EC 2.3.1.54), encoded by (MSA_RS08940 or MSA_RS01940) or (MSA_RS01910 or MSA_RS07385 or WP_016480309.1). MetaNetX MNXR4175.
- L-lactate + Ubiquinone-8 => Pyruvate + Ubiquinol-8 in the cytosol. L-Lactate dehydrogenase (ubiquinone) (EC 1.1.2.3), encoded by WP_000197049.1 or MSA_RS05265 or MSA_RS00915 or QOR44_RS04470. MetaNetX MNXR55668.
- L-lactate + Menaquinone 8 => Menaquinol 8 + Pyruvate in the cytosol. L-Lactate dehydrogenase (menaquinone) (EC 1.1.2.3), encoded by MSA_RS05265 or WP_000197049.1 or MSA_RS00915 or QOR44_RS04470. MetaNetX MNXR69304.
- L-malate + Nicotinamide adenine dinucleotide phosphate => Carbon dioxide + Nicotinamide adenine dinucleotide phosphate - reduced + Pyruvate in the cytosol. Malic Enzyme (NADP) (EC 1.1.1.40), encoded by MSA_RS09695. Rhea 18256; KEGG R00216; MetaNetX MNXR101443.
- proton + Oxaloacetate + hydrogenphosphate <=> Carbon dioxide + Water + Phosphoenolpyruvate in the cytosol. phosphoenolpyruvate carboxylase, reversible (EC 4.1.1.31), encoded by MSA_RS04395 or WP_016480633.1. MetaNetX MNXR4381.
- glycerone + Phosphoenolpyruvate => Dihydroxyacetone phosphate + Pyruvate in the cytosol. Dihydroxyacetone phosphotransferase (EC 2.7.1.121), encoded by MSA_RS08600 or MSA_RS08600 or MSA_RS08595 or MSA_RS08590. MetaNetX MNXR1539.
- Acetate + Diphosphate => Acetyl phosphate + hydrogenphosphate in the cytosol. Pyrophosphate:acetate phosphotransferase, encoded by MSA_RS10840 or WP_016481354.1 or arcC or MSA_RS10515. MetaNetX MNXR8294.
- 2 Ferricytochrome c + D-lactate => 2 Ferrocytochrome C + 2 proton + Pyruvate in the cytosol. D-Lactate dehydrogenase irreversible (EC 1.1.2.4, 1.1.2.5), encoded by MSA_RS04070. MetaNetX MNXR68632.
- Water + (R)-S-lactoylglutathionate(1-) => Reduced glutathione + proton + D-lactate in the cytosol. Hydroxyacylglutathione Hydrolase (EC 3.1.2.6), encoded by MSA_RS03055 or WP_016480443.1. Rhea 25248; KEGG R01736; MetaNetX MNXR100353.
- Reduced glutathione + methylglyoxal => (R)-S-lactoylglutathionate(1-) in the cytosol. Lactoylglutathione Lyase (EC 4.4.1.5), encoded by MSA_RS07775 or gloA. Rhea 19072; KEGG R02530; MetaNetX MNXR100355.
- D-lactate + Ubiquinone-8 => Pyruvate + Ubiquinol-8 in the cytosol. D-lactate dehydrogenase (EC 1.1.2.4), encoded by MSA_RS04070. MetaNetX MNXR69308.

Genes: MSA_RS00430, MSA_RS02070, MSA_RS02075, WP_016480860.1, MSA_RS01140, WP_000047534.1, MSA_RS03060, MSA_RS09220, WP_000106175.1, WP_016481135.1, MSA_RS00435, MSA_RS08600, MSA_RS08595, MSA_RS08590, MSA_RS04070, MSA_RS03055, WP_016480443.1, MSA_RS10270, MSA_RS07775, gloA, QOR44_RS04470, MSA_RS00915, WP_000197049.1, MSA_RS05265, MSA_RS09695, MSA_RS08940, MSA_RS01940, MSA_RS01910, MSA_RS07385, WP_016480309.1, MSA_RS04395, WP_016480633.1, MSA_RS10840, WP_016481354.1, arcC, MSA_RS10515, MSA_RS05880, WP_032455489.1